Model Exported from COBRA Toolbox (hongzhonglu/yeast_GEM_multi_omics_analysis): Glycerolipid metabolism
Organism: Saccharomyces cerevisiae S288C
115 reactions and 19 genes.

reaction | equation | compartment | EC | gene rule | PMID
alcohol dehydrogenase (glycerol, NADP) | D-glyceraldehyde + H+ + NADPH → glycerol + NADP(+) | cytoplasm | - | YPR1 or GRE3 | -
glycerol-3-phosphatase | glycerol 3-phosphate + H2O → glycerol + phosphate | cytoplasm | - | GPP2 or GPP1 | -
glycerol-3-phosphate acyltransferase (16:0), ER membrane | 2 H+ + palmitoyl-CoA + glycerol 3-phosphate → CoA + 1-acyl-sn-glycerol 3-phosphate (16:0) | cytoplasm | - | SCT1 or GPT2 | -
1-acyl-sn-glycerol-3-phosphate acyltransferase (1-16:0, 2-16:1), ER membrane | palmitoleoyl-CoA(4-) + 1-acyl-sn-glycerol 3-phosphate (16:0) → CoA + phosphatidate (1-16:0, 2-16:1) | cytoplasm | - | ALE1 | -
1-acyl-sn-glycerol-3-phosphate acyltransferase (1-16:0, 2-18:1), ER membrane | oleoyl-CoA + 1-acyl-sn-glycerol 3-phosphate (16:0) → CoA + phosphatidate (1-16:0, 2-18:1) | cytoplasm | - | SLC1 or ALE1 | -
glycerol-3-phosphate acyltransferase (16:1), ER membrane | 2 H+ + palmitoleoyl-CoA(4-) + glycerol 3-phosphate → CoA + 1-acyl-sn-glycerol 3-phosphate (16:1) | cytoplasm | - | SCT1 or GPT2 | -
1-acyl-sn-glycerol-3-phosphate acyltransferase (1-16:1, 2-16:1), ER membrane | palmitoleoyl-CoA(4-) + 1-acyl-sn-glycerol 3-phosphate (16:1) → CoA + phosphatidate (1-16:1, 2-16:1) | cytoplasm | - | ALE1 | -
PA phosphatase (1-16:1, 2-16:1), ER membrane | H2O + phosphatidate (1-16:1, 2-16:1) → 2 H+ + phosphate + diglyceride (1-16:1, 2-16:1) | cytoplasm | - | PAH1 | -
diacylglycerol acyltransferase (1-16:1, 2-16:1, 3-16:1), ER membrane | palmitoleoyl-CoA(4-) + diglyceride (1-16:1, 2-16:1) → CoA + triglyceride (1-16:1, 2-16:1, 3-16:1) | cytoplasm | - | ARE1 or ARE2 or DGA1 | -
diacylglycerol acyltransferase (1-16:1, 2-16:1, 3-18:0), ER membrane | stearoyl-CoA + diglyceride (1-16:1, 2-16:1) → CoA + triglyceride (1-16:1, 2-16:1, 3-18:0) | cytoplasm | - | ARE1 or ARE2 or DGA1 | -
1-acyl-sn-glycerol-3-phosphate acyltransferase (1-16:1, 2-18:1), ER membrane | oleoyl-CoA + 1-acyl-sn-glycerol 3-phosphate (16:1) → CoA + phosphatidate (1-16:1, 2-18:1) | cytoplasm | - | SLC1 or ALE1 | -
PA phosphatase (1-16:1, 2-18:1), ER membrane | H2O + phosphatidate (1-16:1, 2-18:1) → 2 H+ + phosphate + diglyceride (1-16:1, 2-18:1) | cytoplasm | - | PAH1 | -
glycerol-3-phosphate acyltransferase (18:0), ER membrane | 2 H+ + stearoyl-CoA + glycerol 3-phosphate → CoA + 1-acyl-sn-glycerol 3-phosphate (18:0) | cytoplasm | - | GPT2 | -
1-acyl-sn-glycerol-3-phosphate acyltransferase (1-18:0, 2-16:1), ER membrane | palmitoleoyl-CoA(4-) + 1-acyl-sn-glycerol 3-phosphate (18:0) → CoA + phosphatidate (1-18:0, 2-16:1) | cytoplasm | - | ALE1 | -
1-acyl-sn-glycerol-3-phosphate acyltransferase (1-18:0, 2-18:1), ER membrane | oleoyl-CoA + 1-acyl-sn-glycerol 3-phosphate (18:0) → CoA + phosphatidate (1-18:0, 2-18:1) | cytoplasm | - | SLC1 or ALE1 | -
PA phosphatase (1-18:0, 2-18:1), ER membrane | H2O + phosphatidate (1-18:0, 2-18:1) → 2 H+ + phosphate + diglyceride (1-18:0, 2-18:1) | cytoplasm | - | PAH1 | -
dihydroxyacetone phosphate acyltransferase (16:0), ER membrane | 2 H+ + palmitoyl-CoA + dihydroxyacetone phosphate → CoA + acylglycerone phosphate (16:0) | cytoplasm | - | SCT1 or GPT2 | -
dihydroxyacetone phosphate acyltransferase (16:1), ER membrane | 2 H+ + palmitoleoyl-CoA(4-) + dihydroxyacetone phosphate → CoA + acylglycerone phosphate (16:1) | cytoplasm | - | SCT1 or GPT2 | -
glycerol-3-phosphate acyltransferase (18:0), lipid particle | glycerol 3-phosphate + 2 H+ + stearoyl-CoA → CoA + 1-acyl-sn-glycerol 3-phosphate (18:0) | cytoplasm | - | GPT2 | -
1-acyl-sn-glycerol-3-phosphate acyltransferase (1-18:0, 2-18:1), lipid particle | oleoyl-CoA + 1-acyl-sn-glycerol 3-phosphate (18:0) → CoA + phosphatidate (1-18:0, 2-18:1) | cytoplasm | - | SLC1 or TGL4 or TGL5 | -
1-acyl-sn-glycerol-3-phosphate acyltransferase (1-18:1, 2-16:1), ER membrane | palmitoleoyl-CoA(4-) + 1-acyl-sn-glycerol 3-phosphate (18:1) → CoA + phosphatidate (1-18:1, 2-16:1) | cytoplasm | - | ALE1 | -
PA phosphatase (1-18:1, 2-16:1), ER membrane | H2O + phosphatidate (1-18:1, 2-16:1) → 2 H+ + phosphate + diglyceride (1-18:1, 2-16:1) | cytoplasm | - | PAH1 | -
PC (1-16:1, 2-16:1) diacylglycerol (1-18:1, 2-16:1) acyltransferase, ER membrane | diglyceride (1-18:1, 2-16:1) + phosphatidylcholine (1-16:1, 2-16:1) ⇌ triglyceride (1-18:1, 2-16:1, 3-16:1) + 1-acylglycerophosphocholine (16:1) | cytoplasm | - | LRO1 | -
1-acyl-sn-glycerol-3-phosphate acyltransferase (1-18:1, 2-18:1), ER membrane | oleoyl-CoA + 1-acyl-sn-glycerol 3-phosphate (18:1) → CoA + phosphatidate (1-18:1, 2-18:1) | cytoplasm | - | SLC1 or ALE1 | -
1-acyl-sn-glycerol-3-phosphate acyltransferase (1-16:0, 2-18:1), lipid particle | oleoyl-CoA + 1-acyl-sn-glycerol 3-phosphate (16:0) → CoA + phosphatidate (1-16:0, 2-18:1) | cytoplasm | - | SLC1 or TGL4 or TGL5 | -
1-acyl-sn-glycerol-3-phosphate acyltransferase (1-16:1, 2-18:1), lipid particle | oleoyl-CoA + 1-acyl-sn-glycerol 3-phosphate (16:1) → CoA + phosphatidate (1-16:1, 2-18:1) | cytoplasm | - | SLC1 or TGL4 or TGL5 | -
1-acyl-sn-glycerol-3-phosphate acyltransferase (1-18:1, 2-18:1), lipid particle | oleoyl-CoA + 1-acyl-sn-glycerol 3-phosphate (18:1) → CoA + phosphatidate (1-18:1, 2-18:1) | cytoplasm | - | SLC1 or TGL4 or TGL5 | -
PE (1-16:1, 2-18:1) diacylglycerol (1-16:0, 2-16:1) acyltransferase, ER membrane | diglyceride (1-16:0, 2-16:1) + phosphatidylethanolamine (1-16:1, 2-18:1) ⇌ triglyceride (1-16:0, 2-16:1, 3-18:1) + 1-acylglycerophosphoethanolamine (16:1) | cytoplasm | - | LRO1 | -
lysoPA phosphatase (16:0), vacuolar membrane | H2O + 1-acyl-sn-glycerol 3-phosphate (16:0) → phosphate + 2 H+ + 1-monoglyceride (16:0) | cytoplasm | - | DPP1 | -
lysoPA phosphatase (16:1), vacuolar membrane | H2O + 1-acyl-sn-glycerol 3-phosphate (16:1) → phosphate + 2 H+ + 1-monoglyceride (16:1) | cytoplasm | - | DPP1 | -
lysoPA phosphatase (18:0), vacuolar membrane | H2O + 1-acyl-sn-glycerol 3-phosphate (18:0) → phosphate + 2 H+ + 1-monoglyceride (18:0) | cytoplasm | - | DPP1 | -
lysoPA phosphatase (18:1), vacuolar membrane | H2O + 1-acyl-sn-glycerol 3-phosphate (18:1) → phosphate + 2 H+ + 1-monoglyceride (18:1) | cytoplasm | - | DPP1 | -
TAG lipase (1-16:0, 2-16:1, 3-16:0), lipid particle | triglyceride (1-16:0, 2-16:1, 3-16:0) + H2O → H+ + palmitate + diglyceride (1-16:0, 2-16:1) | cytoplasm | - | LDH1 or TGL4 or TGL3 or TGL5 or ATG15 | -
TAG lipase (1-16:0, 2-16:1, 3-16:1), lipid particle | triglyceride (1-16:0, 2-16:1, 3-16:1) + H2O → H+ + palmitoleate + diglyceride (1-16:0, 2-16:1) | cytoplasm | - | LDH1 or TGL4 or TGL3 or TGL5 | -
TAG lipase (1-16:0, 2-16:1, 3-18:0), lipid particle | triglyceride (1-16:0, 2-16:1, 3-18:0) + H2O → H+ + stearate + diglyceride (1-16:0, 2-16:1) | cytoplasm | - | LDH1 or TGL4 or TGL3 or TGL5 | -
TAG lipase (1-16:0, 2-16:1, 3-18:1), lipid particle | triglyceride (1-16:0, 2-16:1, 3-18:1) + H2O → H+ + oleate + diglyceride (1-16:0, 2-16:1) | cytoplasm | - | LDH1 or TGL4 or TGL3 or TGL5 | -
TAG lipase (1-16:1, 2-16:1, 3-16:1), lipid particle | triglyceride (1-16:1, 2-16:1, 3-16:1) + H2O → H+ + palmitoleate + diglyceride (1-16:1, 2-16:1) | cytoplasm | - | LDH1 or TGL4 or TGL3 or TGL5 | -
diacylglycerol acyltransferase (1-16:1, 2-16:1, 3-16:0), lipid particle | palmitoyl-CoA + diglyceride (1-16:1, 2-16:1) → CoA + triglyceride (1-16:1, 2-16:1, 3-16:0) | cytoplasm | - | DGA1 | -
TAG lipase (1-16:1, 2-16:1, 3-16:0), lipid particle | triglyceride (1-16:1, 2-16:1, 3-16:0) + H2O → H+ + palmitate + diglyceride (1-16:1, 2-16:1) | cytoplasm | - | LDH1 or TGL4 or TGL3 or TGL5 | -
TAG lipase (1-16:1, 2-16:1, 3-18:0), lipid particle | triglyceride (1-16:1, 2-16:1, 3-18:0) + H2O → H+ + stearate + diglyceride (1-16:1, 2-16:1) | cytoplasm | - | LDH1 or TGL4 or TGL3 or TGL5 | -
TAG lipase (1-16:1, 2-16:1, 3-18:1), lipid particle | triglyceride (1-16:1, 2-16:1, 3-18:1) + H2O → H+ + oleate + diglyceride (1-16:1, 2-16:1) | cytoplasm | - | LDH1 or TGL4 or TGL3 or TGL5 | -
TAG lipase (1-18:0, 2-16:1, 3-16:0), lipid particle | triglyceride (1-18:0, 2-16:1, 3-16:0) + H2O → H+ + palmitate + diglyceride (1-18:0, 2-16:1) | cytoplasm | - | LDH1 or TGL4 or TGL3 or TGL5 | -
TAG lipase (1-18:0, 2-16:1, 3-16:1), lipid particle | triglyceride (1-18:0, 2-16:1, 3-16:1) + H2O → H+ + palmitoleate + diglyceride (1-18:0, 2-16:1) | cytoplasm | - | LDH1 or TGL4 or TGL3 or TGL5 | -
TAG lipase (1-18:0, 2-16:1, 3-18:0), lipid particle | triglyceride (1-18:0, 2-16:1, 3-18:0) + H2O → H+ + stearate + diglyceride (1-18:0, 2-16:1) | cytoplasm | - | LDH1 or TGL4 or TGL3 or TGL5 | -
TAG lipase (1-18:0, 2-16:1, 3-18:1), lipid particle | triglyceride (1-18:0, 2-16:1, 3-18:1) + H2O → H+ + oleate + diglyceride (1-18:0, 2-16:1) | cytoplasm | - | LDH1 or TGL4 or TGL3 or TGL5 | -
TAG lipase (1-18:1, 2-16:1, 3-16:0), lipid particle | triglyceride (1-18:1, 2-16:1, 3-16:0) + H2O → H+ + palmitate + diglyceride (1-18:1, 2-16:1) | cytoplasm | - | LDH1 or TGL4 or TGL3 or TGL5 | -
TAG lipase (1-18:1, 2-16:1, 3-16:1), lipid particle | triglyceride (1-18:1, 2-16:1, 3-16:1) + H2O → H+ + palmitoleate + diglyceride (1-18:1, 2-16:1) | cytoplasm | - | LDH1 or TGL4 or TGL3 or TGL5 | -
TAG lipase (1-18:1, 2-16:1, 3-18:0), lipid particle | triglyceride (1-18:1, 2-16:1, 3-18:0) + H2O → H+ + stearate + diglyceride (1-18:1, 2-16:1) | cytoplasm | - | LDH1 or TGL4 or TGL3 or TGL5 | -
TAG lipase (1-18:1, 2-16:1, 3-18:1), lipid particle | triglyceride (1-18:1, 2-16:1, 3-18:1) + H2O → H+ + oleate + diglyceride (1-18:1, 2-16:1) | cytoplasm | - | LDH1 or TGL4 or TGL3 or TGL5 | -
TAG lipase (1-16:0, 2-18:1, 3-16:0), lipid particle | triglyceride (1-16:0, 2-18:1, 3-16:0) + H2O → H+ + palmitate + diglyceride (1-16:0, 2-18:1) | cytoplasm | - | LDH1 or TGL4 or TGL3 or TGL5 | -
TAG lipase (1-16:0, 2-18:1, 3-16:1), lipid particle | triglyceride (1-16:0, 2-18:1, 3-16:1) + H2O → H+ + palmitoleate + diglyceride (1-16:0, 2-18:1) | cytoplasm | - | LDH1 or TGL4 or TGL3 or TGL5 | -
TAG lipase (1-16:0, 2-18:1, 3-18:0), lipid particle | triglyceride (1-16:0, 2-18:1, 3-18:0) + H2O → H+ + stearate + diglyceride (1-16:0, 2-18:1) | cytoplasm | - | LDH1 or TGL4 or TGL3 or TGL5 | -
TAG lipase (1-16:0, 2-18:1, 3-18:1), lipid particle | triglyceride (1-16:0, 2-18:1, 3-18:1) + H2O → H+ + oleate + diglyceride (1-16:0, 2-18:1) | cytoplasm | - | LDH1 or TGL4 or TGL3 or TGL5 | -
TAG lipase (1-16:1, 2-18:1, 3-16:0), lipid particle | triglyceride (1-16:1, 2-18:1, 3-16:0) + H2O → H+ + palmitate + diglyceride (1-16:1, 2-18:1) | cytoplasm | - | LDH1 or TGL4 or TGL3 or TGL5 | -
TAG lipase (1-16:1, 2-18:1, 3-16:1), lipid particle | triglyceride (1-16:1, 2-18:1, 3-16:1) + H2O → H+ + palmitoleate + diglyceride (1-16:1, 2-18:1) | cytoplasm | - | LDH1 or TGL4 or TGL3 or TGL5 | -
TAG lipase (1-16:1, 2-18:1, 3-18:0), lipid particle | triglyceride (1-16:1, 2-18:1, 3-18:0) + H2O → H+ + stearate + diglyceride (1-16:1, 2-18:1) | cytoplasm | - | LDH1 or TGL4 or TGL3 or TGL5 | -
TAG lipase (1-16:1, 2-18:1, 3-18:1), lipid particle | triglyceride (1-16:1, 2-18:1, 3-18:1) + H2O → H+ + oleate + diglyceride (1-16:1, 2-18:1) | cytoplasm | - | LDH1 or TGL4 or TGL3 or TGL5 | -
TAG lipase (1-18:0, 2-18:1, 3-16:0), lipid particle | triglyceride (1-18:0, 2-18:1, 3-16:0) + H2O → H+ + palmitate + diglyceride (1-18:0, 2-18:1) | cytoplasm | - | LDH1 or TGL4 or TGL3 or TGL5 | -
TAG lipase (1-18:0, 2-18:1, 3-16:1), lipid particle | triglyceride (1-18:0, 2-18:1, 3-16:1) + H2O → H+ + palmitoleate + diglyceride (1-18:0, 2-18:1) | cytoplasm | - | LDH1 or TGL4 or TGL3 or TGL5 | -
TAG lipase (1-18:0, 2-18:1, 3-18:0), lipid particle | triglyceride (1-18:0, 2-18:1, 3-18:0) + H2O → H+ + stearate + diglyceride (1-18:0, 2-18:1) | cytoplasm | - | LDH1 or TGL4 or TGL3 or TGL5 | -
TAG lipase (1-18:0, 2-18:1, 3-18:1), lipid particle | triglyceride (1-18:0, 2-18:1, 3-18:1) + H2O → H+ + oleate + diglyceride (1-18:0, 2-18:1) | cytoplasm | - | LDH1 or TGL4 or TGL3 or TGL5 | -
TAG lipase (1-18:1, 2-18:1, 3-16:0), lipid particle | triglyceride (1-18:1, 2-18:1, 3-16:0) + H2O → H+ + palmitate + diglyceride (1-18:1, 2-18:1) | cytoplasm | - | LDH1 or TGL4 or TGL3 or TGL5 | -
TAG lipase (1-18:1, 2-18:1, 3-16:1), lipid particle | triglyceride (1-18:1, 2-18:1, 3-16:1) + H2O → H+ + palmitoleate + diglyceride (1-18:1, 2-18:1) | cytoplasm | - | LDH1 or TGL4 or TGL3 or TGL5 | -
TAG lipase (1-18:1, 2-18:1, 3-18:0), lipid particle | triglyceride (1-18:1, 2-18:1, 3-18:0) + H2O → H+ + stearate + diglyceride (1-18:1, 2-18:1) | cytoplasm | - | LDH1 or TGL4 or TGL3 or TGL5 | -
TAG lipase (1-18:1, 2-18:1, 3-18:1), lipid particle | triglyceride (1-18:1, 2-18:1, 3-18:1) + H2O → H+ + oleate + diglyceride (1-18:1, 2-18:1) | cytoplasm | - | LDH1 or TGL4 or TGL3 or TGL5 | -
PC phospholipase A2 (1-16:0, 2-16:1), lipid particle | H2O + phosphatidylcholine (1-16:0, 2-16:1) → H+ + palmitoleate + 1-acylglycerophosphocholine (16:0) | cytoplasm | - | TGL4 | -
PC phospholipase A2 (1-16:1, 2-16:1), lipid particle | H2O + phosphatidylcholine (1-16:1, 2-16:1) → H+ + palmitoleate + 1-acylglycerophosphocholine (16:1) | cytoplasm | - | TGL4 | -
PC phospholipase A2 (1-18:0, 2-16:1), lipid particle | H2O + phosphatidylcholine (1-18:0, 2-16:1) → H+ + palmitoleate + 1-acylglycerophosphocholine (18:0) | cytoplasm | - | TGL4 | -
PC phospholipase A2 (1-18:1, 2-16:1), lipid particle | H2O + phosphatidylcholine (1-18:1, 2-16:1) → H+ + palmitoleate + 1-acylglycerophosphocholine (18:1) | cytoplasm | - | TGL4 | -
PC phospholipase A2 (1-16:0, 2-18:1), lipid particle | H2O + phosphatidylcholine (1-16:0, 2-18:1) → H+ + oleate + 1-acylglycerophosphocholine (16:0) | cytoplasm | - | TGL4 | -
PC phospholipase A2 (1-16:1, 2-18:1), lipid particle | H2O + phosphatidylcholine (1-16:1, 2-18:1) → H+ + oleate + 1-acylglycerophosphocholine (16:1) | cytoplasm | - | TGL4 | -
PC phospholipase A2 (1-18:0, 2-18:1), lipid particle | H2O + phosphatidylcholine (1-18:0, 2-18:1) → H+ + oleate + 1-acylglycerophosphocholine (18:0) | cytoplasm | - | TGL4 | -
PC phospholipase A2 (1-18:1, 2-18:1), lipid particle | H2O + phosphatidylcholine (1-18:1, 2-18:1) → H+ + oleate + 1-acylglycerophosphocholine (18:1) | cytoplasm | - | TGL4 | -
PE phospholipase A2 (1-16:0, 2-16:1), lipid particle | H2O + phosphatidylethanolamine (1-16:0, 2-16:1) → H+ + palmitoleate + 1-acylglycerophosphoethanolamine (16:0) | cytoplasm | - | TGL4 | -
PE phospholipase A2 (1-16:1, 2-16:1), lipid particle | H2O + phosphatidylethanolamine (1-16:1, 2-16:1) → H+ + palmitoleate + 1-acylglycerophosphoethanolamine (16:1) | cytoplasm | - | TGL4 | -
PE phospholipase A2 (1-18:0, 2-16:1), lipid particle | H2O + phosphatidylethanolamine (1-18:0, 2-16:1) → H+ + palmitoleate + 1-acylglycerophosphoethanolamine (18:0) | cytoplasm | - | TGL4 | -
PE phospholipase A2 (1-18:1, 2-16:1), lipid particle | H2O + phosphatidylethanolamine (1-18:1, 2-16:1) → H+ + palmitoleate + 1-acylglycerophosphoethanolamine (18:1) | cytoplasm | - | TGL4 | -
PE phospholipase A2 (1-16:0, 2-18:1), lipid particle | H2O + phosphatidylethanolamine (1-16:0, 2-18:1) → H+ + oleate + 1-acylglycerophosphoethanolamine (16:0) | cytoplasm | - | TGL4 | -
PE phospholipase A2 (1-16:1, 2-18:1), lipid particle | H2O + phosphatidylethanolamine (1-16:1, 2-18:1) → H+ + oleate + 1-acylglycerophosphoethanolamine (16:1) | cytoplasm | - | TGL4 | -
PE phospholipase A2 (1-18:0, 2-18:1), lipid particle | H2O + phosphatidylethanolamine (1-18:0, 2-18:1) → H+ + oleate + 1-acylglycerophosphoethanolamine (18:0) | cytoplasm | - | TGL4 | -
PE phospholipase A2 (1-18:1, 2-18:1), lipid particle | H2O + phosphatidylethanolamine (1-18:1, 2-18:1) → H+ + oleate + 1-acylglycerophosphoethanolamine (18:1) | cytoplasm | - | TGL4 | -
PA kinase (1-16:0, 2-16:1), Golgi membrane | phosphatidate (1-16:0, 2-16:1) + H+ + ATP ⇌ ADP + 1,2-diacylglycerol 3-diphosphate (1-16:0, 2-16:1) | cytoplasm | - | - | -
PA kinase (1-16:1, 2-16:1), Golgi membrane | phosphatidate (1-16:1, 2-16:1) + H+ + ATP ⇌ ADP + 1,2-diacylglycerol 3-diphosphate (1-16:1, 2-16:1) | cytoplasm | - | - | -
PA kinase (1-18:0, 2-16:1), Golgi membrane | phosphatidate (1-18:0, 2-16:1) + H+ + ATP ⇌ ADP + 1,2-diacylglycerol 3-diphosphate (1-18:0, 2-16:1) | cytoplasm | - | - | -
PA kinase (1-18:1, 2-16:1), Golgi membrane | phosphatidate (1-18:1, 2-16:1) + H+ + ATP ⇌ ADP + 1,2-diacylglycerol 3-diphosphate (1-18:1, 2-16:1) | cytoplasm | - | - | -
PA kinase (1-16:0, 2-18:1), Golgi membrane | phosphatidate (1-16:0, 2-18:1) + H+ + ATP ⇌ ADP + 1,2-diacylglycerol 3-diphosphate (1-16:0, 2-18:1) | cytoplasm | - | - | -
PA kinase (1-16:1, 2-18:1), Golgi membrane | phosphatidate (1-16:1, 2-18:1) + H+ + ATP ⇌ ADP + 1,2-diacylglycerol 3-diphosphate (1-16:1, 2-18:1) | cytoplasm | - | - | -
PA kinase (1-18:0, 2-18:1), Golgi membrane | phosphatidate (1-18:0, 2-18:1) + H+ + ATP ⇌ ADP + 1,2-diacylglycerol 3-diphosphate (1-18:0, 2-18:1) | cytoplasm | - | - | -
PA kinase (1-18:1, 2-18:1), Golgi membrane | phosphatidate (1-18:1, 2-18:1) + H+ + ATP ⇌ ADP + 1,2-diacylglycerol 3-diphosphate (1-18:1, 2-18:1) | cytoplasm | - | - | -
Glycerol-2-phosphate phosphohydrolase | H2O + glycerol 2-phosphate(2-) → glycerol + phosphate | cytoplasm | - | - | -
glycerol-1-phosphate phosphohydrolase | H2O + glycerol 1-phosphate → glycerol + phosphate | cytoplasm | - | GPP1 or GPP2 | -
PA phosphatase (1-16:0, 2-16:1), vacuolar membrane | phosphatidate (1-16:0, 2-16:1) + H2O → phosphate + diglyceride (1-16:0, 2-16:1) + 2 H+ | cytoplasm | - | DPP1 | -
PA phosphatase (1-16:0, 2-18:1), vacuolar membrane | H2O + phosphatidate (1-16:0, 2-18:1) → phosphate + diglyceride (1-16:0, 2-18:1) + 2 H+ | cytoplasm | - | DPP1 | -
PA phosphatase (1-16:1, 2-16:1), vacuolar membrane | H2O + phosphatidate (1-16:1, 2-16:1) → phosphate + diglyceride (1-16:1, 2-16:1) + 2 H+ | cytoplasm | - | DPP1 | -
PA phosphatase (1-16:1, 2-18:1), vacuolar membrane | H2O + phosphatidate (1-16:1, 2-18:1) → phosphate + diglyceride (1-16:1, 2-18:1) + 2 H+ | cytoplasm | - | DPP1 | -
PA phosphatase (1-18:0, 2-16:1), vacuolar membrane | H2O + phosphatidate (1-18:0, 2-16:1) → phosphate + diglyceride (1-18:0, 2-16:1) + 2 H+ | cytoplasm | - | DPP1 | -
PA phosphatase (1-18:0, 2-18:1), vacuolar membrane | H2O + phosphatidate (1-18:0, 2-18:1) → phosphate + diglyceride (1-18:0, 2-18:1) + 2 H+ | cytoplasm | - | DPP1 | -
PA phosphatase (1-18:1, 2-16:1), vacuolar membrane | H2O + phosphatidate (1-18:1, 2-16:1) → phosphate + diglyceride (1-18:1, 2-16:1) + 2 H+ | cytoplasm | - | DPP1 | -
PA phosphatase (1-18:1, 2-18:1), vacuolar membrane | H2O + phosphatidate (1-18:1, 2-18:1) → phosphate + diglyceride (1-18:1, 2-18:1) + 2 H+ | cytoplasm | - | DPP1 | -
DGPP phosphatase (1-16:0, 2-16:1), vacuolar membrane | H2O + 1,2-diacylglycerol 3-diphosphate (1-16:0, 2-16:1) → phosphatidate (1-16:0, 2-16:1) + phosphate + 2 H+ | cytoplasm | - | DPP1 | -
PA kinase (1-16:0, 2-16:1), vacuolar membrane | phosphatidate (1-16:0, 2-16:1) + H+ + ATP ⇌ ADP + 1,2-diacylglycerol 3-diphosphate (1-16:0, 2-16:1) | cytoplasm | - | - | -
DGPP phosphatase (1-16:1, 2-16:1), vacuolar membrane | H2O + 1,2-diacylglycerol 3-diphosphate (1-16:1, 2-16:1) → phosphate + phosphatidate (1-16:1, 2-16:1) + 2 H+ | cytoplasm | - | DPP1 | -
PA kinase (1-16:1, 2-16:1), vacuolar membrane | phosphatidate (1-16:1, 2-16:1) + H+ + ATP ⇌ ADP + 1,2-diacylglycerol 3-diphosphate (1-16:1, 2-16:1) | cytoplasm | - | - | -
DGPP phosphatase (1-18:0, 2-16:1), vacuolar membrane | H2O + 1,2-diacylglycerol 3-diphosphate (1-18:0, 2-16:1) → phosphate + phosphatidate (1-18:0, 2-16:1) + 2 H+ | cytoplasm | - | DPP1 | -
PA kinase (1-18:0, 2-16:1), vacuolar membrane | phosphatidate (1-18:0, 2-16:1) + H+ + ATP ⇌ ADP + 1,2-diacylglycerol 3-diphosphate (1-18:0, 2-16:1) | cytoplasm | - | - | -
DGPP phosphatase (1-18:1, 2-16:1), vacuolar membrane | H2O + 1,2-diacylglycerol 3-diphosphate (1-18:1, 2-16:1) → phosphate + phosphatidate (1-18:1, 2-16:1) + 2 H+ | cytoplasm | - | DPP1 | -
PA kinase (1-18:1, 2-16:1), vacuolar membrane | phosphatidate (1-18:1, 2-16:1) + H+ + ATP ⇌ ADP + 1,2-diacylglycerol 3-diphosphate (1-18:1, 2-16:1) | cytoplasm | - | - | -
DGPP phosphatase (1-16:0, 2-18:1), vacuolar membrane | H2O + 1,2-diacylglycerol 3-diphosphate (1-16:0, 2-18:1) → phosphate + phosphatidate (1-16:0, 2-18:1) + 2 H+ | cytoplasm | - | DPP1 | -
PA kinase (1-16:0, 2-18:1), vacuolar membrane | phosphatidate (1-16:0, 2-18:1) + H+ + ATP ⇌ ADP + 1,2-diacylglycerol 3-diphosphate (1-16:0, 2-18:1) | cytoplasm | - | - | -
DGPP phosphatase (1-16:1, 2-18:1), vacuolar membrane | H2O + 1,2-diacylglycerol 3-diphosphate (1-16:1, 2-18:1) → phosphate + phosphatidate (1-16:1, 2-18:1) + 2 H+ | cytoplasm | - | DPP1 | -
PA kinase (1-16:1, 2-18:1), vacuolar membrane | phosphatidate (1-16:1, 2-18:1) + H+ + ATP ⇌ ADP + 1,2-diacylglycerol 3-diphosphate (1-16:1, 2-18:1) | cytoplasm | - | - | -
DGPP phosphatase (1-18:0, 2-18:1), vacuolar membrane | H2O + 1,2-diacylglycerol 3-diphosphate (1-18:0, 2-18:1) → phosphate + phosphatidate (1-18:0, 2-18:1) + 2 H+ | cytoplasm | - | DPP1 | -
PA kinase (1-18:0, 2-18:1), vacuolar membrane | phosphatidate (1-18:0, 2-18:1) + H+ + ATP ⇌ ADP + 1,2-diacylglycerol 3-diphosphate (1-18:0, 2-18:1) | cytoplasm | - | - | -
DGPP phosphatase (1-18:1, 2-18:1), vacuolar membrane | H2O + 1,2-diacylglycerol 3-diphosphate (1-18:1, 2-18:1) → phosphate + phosphatidate (1-18:1, 2-18:1) + 2 H+ | cytoplasm | - | DPP1 | -
PA kinase (1-18:1, 2-18:1), vacuolar membrane | phosphatidate (1-18:1, 2-18:1) + H+ + ATP ⇌ ADP + 1,2-diacylglycerol 3-diphosphate (1-18:1, 2-18:1) | cytoplasm | - | - | -

Genes: YPR1, GRE3, GPP2, GPP1, SCT1, GPT2, ALE1, SLC1, TGL4, TGL5, PAH1, DPP1, ARE1, ARE2, DGA1, LRO1, LDH1, TGL3, ATG15